Toluene degradation in Burkholderia cenocepacia (strain HI2424)
Subsystem of Path2Models BMID000000141155, a genome-scale metabolic model of Burkholderia cenocepacia (strain HI2424). It holds 17 reactions and 26 genes.
The model assigns no subsystems; reactions are grouped by the KEGG pathway of their KEGG reaction, so a group may be only a fragment of its pathway. Arrows are two-way because the pipeline did not curate directions.

1. 4-Methylmuconolactone lyase (decyclizing), EC 5.5.1.1, 5.5.1.7
   H(+) + 3-methyl-cis,cis-muconate ⇌ 4-carboxylatomethyl-4-methylbut-2-en-1,4-olide(1-)  (intracellular)
   Genes: Bcen2424_3770

2. 4-Methylcatechol:oxygen 1,2-oxidoreductase(decyclizing), EC 1.13.11.1
   2 H(+) + 3-methyl-cis,cis-muconate ⇌ dioxygen + 4-methylcatechol  (intracellular)
   Genes: Bcen2424_3769 or Bcen2424_6523

3. toluene,NADH:oxygen oxidoreductase (1,2-hydroxylating), EC 1.14.12.11
   H(+) + NADH(2-) + dioxygen + toluene ⇌ toluene-cis-1,2-dihydrodiol + NAD(+)  (intracellular)
   Genes: Bcen2424_2680 or Bcen2424_2681 or Bcen2424_3777 or Bcen2424_3778 or Bcen2424_4699 or Bcen2424_4711

4. 3-hydroxybenzaldehyde:NAD+ oxidoreductase, EC 1.2.1.28, 1.2.1.64
   H2O + 3-hydroxybenzaldehyde + NAD(+) ⇌ H(+) + H(+) + NADH(2-) + 3-hydroxybenzoate  (intracellular)
   Genes: Bcen2424_2582 or Bcen2424_6518

5. 3-hydroxybenzaldehyde:NADP+ oxidoreductase, EC 1.2.1.7
   H2O + 3-hydroxybenzaldehyde + NADP(+) ⇌ 2 H(+) + NADPH + 3-hydroxybenzoate  (intracellular)
   Genes: Bcen2424_2582 or Bcen2424_6518

6. Benzaldehyde:NAD+ oxidoreductase, EC 1.17.1.4, 1.2.1.21, 1.2.1.24, 1.2.1.28, 1.2.1.29, 1.2.1.3, 1.2.1.36, 1.2.1.39, 1.2.1.5, 1.2.1.64, 1.5.1.12
   H2O + benzaldehyde + NAD(+) ⇌ 2 H(+) + NADH(2-) + benzoate  (intracellular)
   Genes: Bcen2424_2582 or Bcen2424_6518 or MetaCyc_GHR7_6603_MONOMER

7. benzaldehyde:NADP+ oxidoreductase, EC 1.2.1.28, 1.2.1.5, 1.2.1.7
   H2O + benzaldehyde + NADP(+) ⇌ 2 H(+) + benzoate + NADPH  (intracellular)
   Genes: Bcen2424_2582 or Bcen2424_6518

8. Aromatic alcohol:NAD+ oxidoreductase, EC 1.1.1.1, 1.1.1.245, 1.1.1.90
   H(+) + NADH(2-) + benzaldehyde ⇌ benzyl alcohol + NAD(+)  (intracellular)
   Genes: Bcen2424_6517

9. 4-hydroxybenzaldehyde:NAD+ oxidoreductase, EC 1.17.1.4, 1.2.1.28, 1.2.1.64, 1.2.1.67
   H2O + 4-hydroxybenzaldehyde + NAD(+) ⇌ 2 H(+) + NADH(2-) + 4-hydroxybenzoate  (intracellular)
   Genes: Bcen2424_2582 or Bcen2424_6518

10. 4-Hydroxybenzaldehyde:NADP+ oxidoreductase, EC 1.2.1.-, 1.2.1.64, 1.2.1.7
   H2O + NADP(+) + 4-hydroxybenzaldehyde ⇌ 2 H(+) + 4-hydroxybenzoate + NADPH  (intracellular)
   Genes: Bcen2424_2582 or Bcen2424_6518

11. Toluene,NADPH:oxogen oxidoreductase (3-hydroxylating), EC 1.14.13.-
   H2O + 3-phenylphenol + NADP(+) ⇌ H(+) + dioxygen + NADPH + toluene  (intracellular)
   Genes: Bcen2424_0803

12. dienelactone hydrolase, EC 3.1.1.45
   H2O + 3-Chloro-2-methyldienelactone ⇌ H(+) + 3-chloro-2-methyl-maleylacetate  (intracellular)
   Genes: Bcen2424_0276 or Bcen2424_3874 or Bcen2424_6207 or Bcen2424_6771

13. dienelactone hydrolase, EC 3.1.1.-, 3.1.1.45
   H2O + 2-chloro-5-methyl-dienelactone ⇌ H(+) + 2-chloro-5-methyl-maleylacetate  (intracellular)
   Genes: Bcen2424_0276 or Bcen2424_3874 or Bcen2424_6207 or Bcen2424_6771

14. muconate cycloisomerase, EC 5.5.1.1
   H(+) + 3-methyl-cis,cis-muconate ⇌ 4-carboxylatomethyl-3-methylbut-2-en-1,4-olide(1-)  (intracellular)
   Genes: Bcen2424_3770

15. 3-methyl-5-oxo-2,5-dihydrofuran-2-acetate delta3-delat2-isomerase, EC 5.3.3.-, 5.3.3.4, 5.5.1.-
   4-carboxylatomethyl-3-methylbut-2-en-1,4-olide(1-) ⇌ 4-methyl-3-oxoadipate-enol-lactone  (intracellular)
   Genes: MetaCyc_GHR7_3841_MONOMER

16. R09226, EC 3.1.1.-, 3.1.1.24
   H2O + 4-methyl-3-oxoadipate-enol-lactone ⇌ H(+) + 4-methyl-3-oxoadipate  (intracellular)
   Genes: MetaCyc_GHR7_5829_MONOMER

17. R05599, EC 4.2.1.-
   H2O + (E)-2-benzylidenesuccinyl-CoA(5-) ⇌ 2-carboxymethyl-3-hydroxyphenylpropionyl-CoA  (intracellular)
   Genes: MetaCyc_GHR7_3325_MONOMER or MetaCyc_GHR7_3328_MONOMER or MetaCyc_GHR7_4151_MONOMER or MetaCyc_GHR7_4602_MONOMER or MetaCyc_GHR7_5032_MONOMER or MetaCyc_GHR7_5589_MONOMER

Genes: Bcen2424_2582, Bcen2424_6518, Bcen2424_2680, Bcen2424_2681, Bcen2424_3777, Bcen2424_3778, Bcen2424_4699, Bcen2424_4711, MetaCyc_GHR7_6603_MONOMER, Bcen2424_6517, Bcen2424_3770, Bcen2424_3769, Bcen2424_6523, Bcen2424_0276, Bcen2424_3874, Bcen2424_6207, Bcen2424_6771, Bcen2424_0803, MetaCyc_GHR7_3841_MONOMER, MetaCyc_GHR7_3325_MONOMER, MetaCyc_GHR7_3328_MONOMER, MetaCyc_GHR7_4151_MONOMER, MetaCyc_GHR7_4602_MONOMER, MetaCyc_GHR7_5032_MONOMER, MetaCyc_GHR7_5589_MONOMER, MetaCyc_GHR7_5829_MONOMER